ecModel_batch (SysBioChalmers/EnzymeConstrained_humanModels): Carnitine shuttle (cytosolic) (part 1 of 2)
Organism: Homo sapiens
444 reactions and 3 genes.

reaction | equation | compartment | EC | gene rule | PMID
HMR_3521 | 4(R),8-dimethyl-nonanoyl-CoA + L-carnitine => 4,8-dimethylnonanoylcarnitine + CoA | cytosol | - | - | -
(reversible) | 4,8-dimethylnonanoylcarnitine + CoA => 4(R),8-dimethyl-nonanoyl-CoA + L-carnitine | cytosol | - | - | -
HMR_8419 | 2(S),6-dimethyl-heptanoyl-CoA + L-carnitine => 2,6-dimethylheptanoyl-carnitine + CoA | cytosol | - | - | -
(reversible) | 2,6-dimethylheptanoyl-carnitine + CoA => 2(S),6-dimethyl-heptanoyl-CoA + L-carnitine | cytosol | - | - | -
(arm) | butyryl-CoA + L-carnitine => pmet_HMR_0159 | cytosol | - | CPT1A or CPT1C or CPT1B | -
(No1) | pmet_HMR_0159 [cytosol] + 0.0057438 prot_P50416 [extracellular] => CoA [cytosol] + O-butanoylcarnitine [cytosol] | several | - | CPT1A | -
(reversible) (arm) | CoA + O-butanoylcarnitine => pmet_HMR_0159_REV | cytosol | - | CPT1A or CPT1C or CPT1B | -
(reversible) (No1) | 0.0057438 prot_P50416 [extracellular] + pmet_HMR_0159_REV [cytosol] => butyryl-CoA [cytosol] + L-carnitine [cytosol] | several | - | CPT1A | -
(arm) | (9E)-tetradecenoyl-CoA + L-carnitine => pmet_HMR_2611 | cytosol | - | CPT1A or CPT1C or CPT1B | -
(No1) | 0.0057438 prot_P50416 [extracellular] + pmet_HMR_2611 [cytosol] => CoA [cytosol] + tetradecenoylcarnitine(5) [cytosol] | several | - | CPT1A | -
(reversible) (arm) | CoA + tetradecenoylcarnitine(5) => pmet_HMR_2611_REV | cytosol | - | CPT1A or CPT1C or CPT1B | -
(reversible) (No1) | 0.0057438 prot_P50416 [extracellular] + pmet_HMR_2611_REV [cytosol] => (9E)-tetradecenoyl-CoA [cytosol] + L-carnitine [cytosol] | several | - | CPT1A | -
(arm) | (7Z)-tetradecenoyl-CoA + L-carnitine => pmet_HMR_2614 | cytosol | - | CPT1A or CPT1C or CPT1B | -
(No1) | 0.0057438 prot_P50416 [extracellular] + pmet_HMR_2614 [cytosol] => CoA [cytosol] + tetradecenoylcarnitine(7) [cytosol] | several | - | CPT1A | -
(reversible) (arm) | CoA + tetradecenoylcarnitine(7) => pmet_HMR_2614_REV | cytosol | - | CPT1A or CPT1C or CPT1B | -
(reversible) (No1) | 0.0057438 prot_P50416 [extracellular] + pmet_HMR_2614_REV [cytosol] => (7Z)-tetradecenoyl-CoA [cytosol] + L-carnitine [cytosol] | several | - | CPT1A | -
(arm) | 5-tetradecenoyl-CoA + L-carnitine => pmet_HMR_2620 | cytosol | - | CPT1A or CPT1C or CPT1B | -
(No1) | 0.0057438 prot_P50416 [extracellular] + pmet_HMR_2620 [cytosol] => CoA [cytosol] + tetradecenoylcarnitine(9) [cytosol] | several | - | CPT1A | -
(reversible) (arm) | CoA + tetradecenoylcarnitine(9) => pmet_HMR_2620_REV | cytosol | - | CPT1A or CPT1C or CPT1B | -
(reversible) (No1) | 0.0057438 prot_P50416 [extracellular] + pmet_HMR_2620_REV [cytosol] => 5-tetradecenoyl-CoA [cytosol] + L-carnitine [cytosol] | several | - | CPT1A | -
(arm) | 7-hexadecenoyl-CoA + L-carnitine => pmet_HMR_2633 | cytosol | - | CPT1A or CPT1C or CPT1B | -
(No1) | 0.0057438 prot_P50416 [extracellular] + pmet_HMR_2633 [cytosol] => CoA [cytosol] + hexadecenoylcarnitine(9) [cytosol] | several | - | CPT1A | -
(reversible) (arm) | CoA + hexadecenoylcarnitine(9) => pmet_HMR_2633_REV | cytosol | - | CPT1A or CPT1C or CPT1B | -
(reversible) (No1) | 0.0057438 prot_P50416 [extracellular] + pmet_HMR_2633_REV [cytosol] => 7-hexadecenoyl-CoA [cytosol] + L-carnitine [cytosol] | several | - | CPT1A | -
(arm) | (10Z)-heptadecenoyl-CoA + L-carnitine => pmet_HMR_2648 | cytosol | - | CPT1A or CPT1C or CPT1B | -
(No1) | 0.0057438 prot_P50416 [extracellular] + pmet_HMR_2648 [cytosol] => CoA [cytosol] + heptadecenoylcarnitine(7) [cytosol] | several | - | CPT1A | -
(reversible) (arm) | CoA + heptadecenoylcarnitine(7) => pmet_HMR_2648_REV | cytosol | - | CPT1A or CPT1C or CPT1B | -
(reversible) (No1) | 0.0057438 prot_P50416 [extracellular] + pmet_HMR_2648_REV [cytosol] => (10Z)-heptadecenoyl-CoA [cytosol] + L-carnitine [cytosol] | several | - | CPT1A | -
(arm) | 9-heptadecenoyl-CoA + L-carnitine => pmet_HMR_2651 | cytosol | - | CPT1A or CPT1C or CPT1B | -
(No1) | 0.0057438 prot_P50416 [extracellular] + pmet_HMR_2651 [cytosol] => CoA [cytosol] + heptadecenoylcarnitine(8) [cytosol] | several | - | CPT1A | -
(reversible) (arm) | CoA + heptadecenoylcarnitine(8) => pmet_HMR_2651_REV | cytosol | - | CPT1A or CPT1C or CPT1B | -
(reversible) (No1) | 0.0057438 prot_P50416 [extracellular] + pmet_HMR_2651_REV [cytosol] => 9-heptadecenoyl-CoA [cytosol] + L-carnitine [cytosol] | several | - | CPT1A | -
(arm) | (13Z)-octadecenoyl-CoA + L-carnitine => pmet_HMR_2657 | cytosol | - | CPT1A or CPT1C or CPT1B | -
(No1) | 0.0057438 prot_P50416 [extracellular] + pmet_HMR_2657 [cytosol] => CoA [cytosol] + octadecenoylcarnitine(5) [cytosol] | several | - | CPT1A | -
(reversible) (arm) | CoA + octadecenoylcarnitine(5) => pmet_HMR_2657_REV | cytosol | - | CPT1A or CPT1C or CPT1B | -
(reversible) (No1) | 0.0057438 prot_P50416 [extracellular] + pmet_HMR_2657_REV [cytosol] => (13Z)-octadecenoyl-CoA [cytosol] + L-carnitine [cytosol] | several | - | CPT1A | -
(arm) | (9E)-octadecenoyl-CoA + L-carnitine => pmet_HMR_2666 | cytosol | - | CPT1A or CPT1C or CPT1B | -
(No1) | 0.0057438 prot_P50416 [extracellular] + pmet_HMR_2666 [cytosol] => (9E)-octadecenoylcarnitine [cytosol] + CoA [cytosol] | several | - | CPT1A | -
(reversible) (arm) | (9E)-octadecenoylcarnitine + CoA => pmet_HMR_2666_REV | cytosol | - | CPT1A or CPT1C or CPT1B | -
(reversible) (No1) | 0.0057438 prot_P50416 [extracellular] + pmet_HMR_2666_REV [cytosol] => (9E)-octadecenoyl-CoA [cytosol] + L-carnitine [cytosol] | several | - | CPT1A | -
(arm) | (7Z)-octadecenoyl-CoA + L-carnitine => pmet_HMR_2669 | cytosol | - | CPT1A or CPT1C or CPT1B | -
(No1) | 0.0057438 prot_P50416 [extracellular] + pmet_HMR_2669 [cytosol] => CoA [cytosol] + octadecenoylcarnitine(11) [cytosol] | several | - | CPT1A | -
(reversible) (arm) | CoA + octadecenoylcarnitine(11) => pmet_HMR_2669_REV | cytosol | - | CPT1A or CPT1C or CPT1B | -
(reversible) (No1) | 0.0057438 prot_P50416 [extracellular] + pmet_HMR_2669_REV [cytosol] => (7Z)-octadecenoyl-CoA [cytosol] + L-carnitine [cytosol] | several | - | CPT1A | -
(arm) | (6Z,9Z)-octadecadienoyl-CoA + L-carnitine => pmet_HMR_2672 | cytosol | - | CPT1A or CPT1C or CPT1B | -
(No1) | 0.0057438 prot_P50416 [extracellular] + pmet_HMR_2672 [cytosol] => (6Z,9Z)-octadecadienoylcarnitine [cytosol] + CoA [cytosol] | several | - | CPT1A | -
(reversible) (arm) | (6Z,9Z)-octadecadienoylcarnitine + CoA => pmet_HMR_2672_REV | cytosol | - | CPT1A or CPT1C or CPT1B | -
(reversible) (No1) | 0.0057438 prot_P50416 [extracellular] + pmet_HMR_2672_REV [cytosol] => (6Z,9Z)-octadecadienoyl-CoA [cytosol] + L-carnitine [cytosol] | several | - | CPT1A | -
(arm) | (13Z)-eicosenoyl-CoA + L-carnitine => pmet_HMR_2681 | cytosol | - | CPT1A or CPT1C or CPT1B | -
(No1) | 0.0057438 prot_P50416 [extracellular] + pmet_HMR_2681 [cytosol] => CoA [cytosol] + eicosenoylcarnitine(7) [cytosol] | several | - | CPT1A | -
(reversible) (arm) | CoA + eicosenoylcarnitine(7) => pmet_HMR_2681_REV | cytosol | - | CPT1A or CPT1C or CPT1B | -
(reversible) (No1) | 0.0057438 prot_P50416 [extracellular] + pmet_HMR_2681_REV [cytosol] => (13Z)-eicosenoyl-CoA [cytosol] + L-carnitine [cytosol] | several | - | CPT1A | -
(arm) | (11Z)-eicosenoyl-CoA + L-carnitine => pmet_HMR_2684 | cytosol | - | CPT1A or CPT1C or CPT1B | -
(No1) | 0.0057438 prot_P50416 [extracellular] + pmet_HMR_2684 [cytosol] => CoA [cytosol] + eicosenoylcarnitine(9) [cytosol] | several | - | CPT1A | -
(reversible) (arm) | CoA + eicosenoylcarnitine(9) => pmet_HMR_2684_REV | cytosol | - | CPT1A or CPT1C or CPT1B | -
(reversible) (No1) | 0.0057438 prot_P50416 [extracellular] + pmet_HMR_2684_REV [cytosol] => (11Z)-eicosenoyl-CoA [cytosol] + L-carnitine [cytosol] | several | - | CPT1A | -
(arm) | 9-eicosenoyl-CoA + L-carnitine => pmet_HMR_2687 | cytosol | - | CPT1A or CPT1C or CPT1B | -
(No1) | 0.0057438 prot_P50416 [extracellular] + pmet_HMR_2687 [cytosol] => CoA [cytosol] + eicosenoylcarnitine(11) [cytosol] | several | - | CPT1A | -
(reversible) (arm) | CoA + eicosenoylcarnitine(11) => pmet_HMR_2687_REV | cytosol | - | CPT1A or CPT1C or CPT1B | -
(reversible) (No1) | 0.0057438 prot_P50416 [extracellular] + pmet_HMR_2687_REV [cytosol] => 9-eicosenoyl-CoA [cytosol] + L-carnitine [cytosol] | several | - | CPT1A | -
(arm) | (8Z,11Z)-eicosadienoyl-CoA + L-carnitine => pmet_HMR_2690 | cytosol | - | CPT1A or CPT1C or CPT1B | -
(No1) | 0.0057438 prot_P50416 [extracellular] + pmet_HMR_2690 [cytosol] => (8Z,11Z)-eicosadienoylcarnitine [cytosol] + CoA [cytosol] | several | - | CPT1A | -
(reversible) (arm) | (8Z,11Z)-eicosadienoylcarnitine + CoA => pmet_HMR_2690_REV | cytosol | - | CPT1A or CPT1C or CPT1B | -
(reversible) (No1) | 0.0057438 prot_P50416 [extracellular] + pmet_HMR_2690_REV [cytosol] => (8Z,11Z)-eicosadienoyl-CoA [cytosol] + L-carnitine [cytosol] | several | - | CPT1A | -
(arm) | (5Z,8Z,11Z)-eicosatrienoyl-CoA + L-carnitine => pmet_HMR_2693 | cytosol | - | CPT1A or CPT1C or CPT1B | -
(No1) | 0.0057438 prot_P50416 [extracellular] + pmet_HMR_2693 [cytosol] => (5Z,8Z,11Z)-eicosatrienoylcarnitine [cytosol] + CoA [cytosol] | several | - | CPT1A | -
(reversible) (arm) | (5Z,8Z,11Z)-eicosatrienoylcarnitine + CoA => pmet_HMR_2693_REV | cytosol | - | CPT1A or CPT1C or CPT1B | -
(reversible) (No1) | 0.0057438 prot_P50416 [extracellular] + pmet_HMR_2693_REV [cytosol] => (5Z,8Z,11Z)-eicosatrienoyl-CoA [cytosol] + L-carnitine [cytosol] | several | - | CPT1A | -
(arm) | (13Z)-docosenoyl-CoA + L-carnitine => pmet_HMR_2705 | cytosol | - | CPT1A or CPT1C or CPT1B | -
(No1) | 0.0057438 prot_P50416 [extracellular] + pmet_HMR_2705 [cytosol] => CoA [cytosol] + docosenoylcarnitine [cytosol] | several | - | CPT1A | -
(reversible) (arm) | CoA + docosenoylcarnitine => pmet_HMR_2705_REV | cytosol | - | CPT1A or CPT1C or CPT1B | -
(reversible) (No1) | 0.0057438 prot_P50416 [extracellular] + pmet_HMR_2705_REV [cytosol] => (13Z)-docosenoyl-CoA [cytosol] + L-carnitine [cytosol] | several | - | CPT1A | -
(arm) | (11Z)-docosenoyl-CoA + L-carnitine => pmet_HMR_2708 | cytosol | - | CPT1A or CPT1C or CPT1B | -
(No1) | 0.0057438 prot_P50416 [extracellular] + pmet_HMR_2708 [cytosol] => CoA [cytosol] + docosenoylcarnitine(11) [cytosol] | several | - | CPT1A | -
(reversible) (arm) | CoA + docosenoylcarnitine(11) => pmet_HMR_2708_REV | cytosol | - | CPT1A or CPT1C or CPT1B | -
(reversible) (No1) | 0.0057438 prot_P50416 [extracellular] + pmet_HMR_2708_REV [cytosol] => (11Z)-docosenoyl-CoA [cytosol] + L-carnitine [cytosol] | several | - | CPT1A | -
(arm) | (6Z,9Z,12Z,15Z)-octadecatetraenoyl-CoA + L-carnitine => pmet_HMR_2714 | cytosol | - | CPT1A or CPT1C or CPT1B | -
(No1) | 0.0057438 prot_P50416 [extracellular] + pmet_HMR_2714 [cytosol] => (6Z,9Z,12Z,15Z)-octadecatetraenoylcarnitine [cytosol] + CoA [cytosol] | several | - | CPT1A | -
(reversible) (arm) | (6Z,9Z,12Z,15Z)-octadecatetraenoylcarnitine + CoA => pmet_HMR_2714_REV | cytosol | - | CPT1A or CPT1C or CPT1B | -
(reversible) (No1) | 0.0057438 prot_P50416 [extracellular] + pmet_HMR_2714_REV [cytosol] => (6Z,9Z,12Z,15Z)-octadecatetraenoyl-CoA [cytosol] + L-carnitine [cytosol] | several | - | CPT1A | -
(arm) | (8Z,11Z,14Z,17Z)-eicosatetraenoyl-CoA + L-carnitine => pmet_HMR_2717 | cytosol | - | CPT1A or CPT1C or CPT1B | -
(No1) | 0.0057438 prot_P50416 [extracellular] + pmet_HMR_2717 [cytosol] => (8Z,11Z,14Z,17Z)-eicosatetraenoylcarnitine [cytosol] + CoA [cytosol] | several | - | CPT1A | -
(reversible) (arm) | (8Z,11Z,14Z,17Z)-eicosatetraenoylcarnitine + CoA => pmet_HMR_2717_REV | cytosol | - | CPT1A or CPT1C or CPT1B | -
(reversible) (No1) | 0.0057438 prot_P50416 [extracellular] + pmet_HMR_2717_REV [cytosol] => (8Z,11Z,14Z,17Z)-eicosatetraenoyl-CoA [cytosol] + L-carnitine [cytosol] | several | - | CPT1A | -
(arm) | (5Z,8Z,11Z,14Z,17Z)-eicosapentaenoyl-CoA + L-carnitine => pmet_HMR_2720 | cytosol | - | CPT1A or CPT1C or CPT1B | -
(No1) | 0.0057438 prot_P50416 [extracellular] + pmet_HMR_2720 [cytosol] => (5Z,8Z,11Z,14Z,17Z)-eicosapentaenoylcarnitine [cytosol] + CoA [cytosol] | several | - | CPT1A | -
(reversible) (arm) | (5Z,8Z,11Z,14Z,17Z)-eicosapentaenoylcarnitine + CoA => pmet_HMR_2720_REV | cytosol | - | CPT1A or CPT1C or CPT1B | -
(reversible) (No1) | 0.0057438 prot_P50416 [extracellular] + pmet_HMR_2720_REV [cytosol] => (5Z,8Z,11Z,14Z,17Z)-eicosapentaenoyl-CoA [cytosol] + L-carnitine [cytosol] | several | - | CPT1A | -
(arm) | (7Z,10Z,13Z,16Z,19Z)-docosapentaenoyl-CoA + L-carnitine => pmet_HMR_2726 | cytosol | - | CPT1A or CPT1C or CPT1B | -
(No1) | 0.0057438 prot_P50416 [extracellular] + pmet_HMR_2726 [cytosol] => (7Z,10Z,13Z,16Z,19Z)-docosapentaenoylcarnitine [cytosol] + CoA [cytosol] | several | - | CPT1A | -
(reversible) (arm) | (7Z,10Z,13Z,16Z,19Z)-docosapentaenoylcarnitine + CoA => pmet_HMR_2726_REV | cytosol | - | CPT1A or CPT1C or CPT1B | -
(reversible) (No1) | 0.0057438 prot_P50416 [extracellular] + pmet_HMR_2726_REV [cytosol] => (7Z,10Z,13Z,16Z,19Z)-docosapentaenoyl-CoA [cytosol] + L-carnitine [cytosol] | several | - | CPT1A | -
(arm) | (4Z,7Z,10Z,13Z,16Z,19Z)-docosahexaenoyl-CoA + L-carnitine => pmet_HMR_2730 | cytosol | - | CPT1A or CPT1C or CPT1B | -
(No1) | 0.0057438 prot_P50416 [extracellular] + pmet_HMR_2730 [cytosol] => CoA [cytosol] + docosahexaenoylcarnitine [cytosol] | several | - | CPT1A | -
(reversible) (arm) | CoA + docosahexaenoylcarnitine => pmet_HMR_2730_REV | cytosol | - | CPT1A or CPT1C or CPT1B | -
(reversible) (No1) | 0.0057438 prot_P50416 [extracellular] + pmet_HMR_2730_REV [cytosol] => (4Z,7Z,10Z,13Z,16Z,19Z)-docosahexaenoyl-CoA [cytosol] + L-carnitine [cytosol] | several | - | CPT1A | -
(arm) | (11Z,14Z,17Z)-eicosatrienoyl-CoA + L-carnitine => pmet_HMR_2733 | cytosol | - | CPT1A or CPT1C or CPT1B | -
(No1) | 0.0057438 prot_P50416 [extracellular] + pmet_HMR_2733 [cytosol] => (11Z,14Z,17Z)-eicosatrienoylcarnitine [cytosol] + CoA [cytosol] | several | - | CPT1A | -
(reversible) (arm) | (11Z,14Z,17Z)-eicosatrienoylcarnitine + CoA => pmet_HMR_2733_REV | cytosol | - | CPT1A or CPT1C or CPT1B | -
(reversible) (No1) | 0.0057438 prot_P50416 [extracellular] + pmet_HMR_2733_REV [cytosol] => (11Z,14Z,17Z)-eicosatrienoyl-CoA [cytosol] + L-carnitine [cytosol] | several | - | CPT1A | -
(arm) | 13,16,19-docosatrienoyl-CoA + L-carnitine => pmet_HMR_2736 | cytosol | - | CPT1A or CPT1C or CPT1B | -
(No1) | 0.0057438 prot_P50416 [extracellular] + pmet_HMR_2736 [cytosol] => 13,16,19-docosatrienoylcarnitine [cytosol] + CoA [cytosol] | several | - | CPT1A | -
(reversible) (arm) | 13,16,19-docosatrienoylcarnitine + CoA => pmet_HMR_2736_REV | cytosol | - | CPT1A or CPT1C or CPT1B | -
(reversible) (No1) | 0.0057438 prot_P50416 [extracellular] + pmet_HMR_2736_REV [cytosol] => 13,16,19-docosatrienoyl-CoA [cytosol] + L-carnitine [cytosol] | several | - | CPT1A | -
(arm) | 10,13,16,19-docosatetraenoyl-CoA + L-carnitine => pmet_HMR_2739 | cytosol | - | CPT1A or CPT1C or CPT1B | -
(No1) | 0.0057438 prot_P50416 [extracellular] + pmet_HMR_2739 [cytosol] => 10,13,16,19-docosatetraenoylcarnitine [cytosol] + CoA [cytosol] | several | - | CPT1A | -
(reversible) (arm) | 10,13,16,19-docosatetraenoylcarnitine + CoA => pmet_HMR_2739_REV | cytosol | - | CPT1A or CPT1C or CPT1B | -
(reversible) (No1) | 0.0057438 prot_P50416 [extracellular] + pmet_HMR_2739_REV [cytosol] => 10,13,16,19-docosatetraenoyl-CoA [cytosol] + L-carnitine [cytosol] | several | - | CPT1A | -
(arm) | (7Z,10Z,13Z,16Z)-docosatetraenoyl-CoA + L-carnitine => pmet_HMR_2759 | cytosol | - | CPT1A or CPT1C or CPT1B | -
(No1) | 0.0057438 prot_P50416 [extracellular] + pmet_HMR_2759 [cytosol] => CoA [cytosol] + ocosatetraenoylcarnitine [cytosol] | several | - | CPT1A | -
(reversible) (arm) | CoA + ocosatetraenoylcarnitine => pmet_HMR_2759_REV | cytosol | - | CPT1A or CPT1C or CPT1B | -
(reversible) (No1) | 0.0057438 prot_P50416 [extracellular] + pmet_HMR_2759_REV [cytosol] => (7Z,10Z,13Z,16Z)-docosatetraenoyl-CoA [cytosol] + L-carnitine [cytosol] | several | - | CPT1A | -
(arm) | (4Z,7Z,10Z,13Z,16Z)-docosapentaenoyl-CoA + L-carnitine => pmet_HMR_2762 | cytosol | - | CPT1A or CPT1C or CPT1B | -
(No1) | 0.0057438 prot_P50416 [extracellular] + pmet_HMR_2762 [cytosol] => (4Z,7Z,10Z,13Z,16Z)-docosapentaenoylcarnitine [cytosol] + CoA [cytosol] | several | - | CPT1A | -
(reversible) (arm) | (4Z,7Z,10Z,13Z,16Z)-docosapentaenoylcarnitine + CoA => pmet_HMR_2762_REV | cytosol | - | CPT1A or CPT1C or CPT1B | -
(reversible) (No1) | 0.0057438 prot_P50416 [extracellular] + pmet_HMR_2762_REV [cytosol] => (4Z,7Z,10Z,13Z,16Z)-docosapentaenoyl-CoA [cytosol] + L-carnitine [cytosol] | several | - | CPT1A | -
(arm) | (11Z,14Z)-eicosadienoyl-CoA + L-carnitine => pmet_HMR_2768 | cytosol | - | CPT1A or CPT1C or CPT1B | -
(No1) | 0.0057438 prot_P50416 [extracellular] + pmet_HMR_2768 [cytosol] => CoA [cytosol] + eicosadienoylcarnitine [cytosol] | several | - | CPT1A | -
(reversible) (arm) | CoA + eicosadienoylcarnitine => pmet_HMR_2768_REV | cytosol | - | CPT1A or CPT1C or CPT1B | -
(reversible) (No1) | 0.0057438 prot_P50416 [extracellular] + pmet_HMR_2768_REV [cytosol] => (11Z,14Z)-eicosadienoyl-CoA [cytosol] + L-carnitine [cytosol] | several | - | CPT1A | -
(arm) | (13Z,16Z)-docosadienoyl-CoA + L-carnitine => pmet_HMR_2771 | cytosol | - | CPT1A or CPT1C or CPT1B | -
(No1) | 0.0057438 prot_P50416 [extracellular] + pmet_HMR_2771 [cytosol] => (13Z,16Z)-docosadienoylcarnitine [cytosol] + CoA [cytosol] + H+ [cytosol] | several | - | CPT1A | -
(reversible) (arm) | (13Z,16Z)-docosadienoylcarnitine + CoA + H+ => pmet_HMR_2771_REV | cytosol | - | CPT1A or CPT1C or CPT1B | -
(reversible) (No1) | 0.0057438 prot_P50416 [extracellular] + pmet_HMR_2771_REV [cytosol] => (13Z,16Z)-docosadienoyl-CoA [cytosol] + L-carnitine [cytosol] | several | - | CPT1A | -
(arm) | 10,13,16-docosatrienoyl-CoA + L-carnitine => pmet_HMR_2774 | cytosol | - | CPT1A or CPT1C or CPT1B | -
(No1) | 0.0057438 prot_P50416 [extracellular] + pmet_HMR_2774 [cytosol] => 10,13,16-docosatrienoylcarnitine [cytosol] + CoA [cytosol] | several | - | CPT1A | -
(reversible) (arm) | 10,13,16-docosatrienoylcarnitine + CoA => pmet_HMR_2774_REV | cytosol | - | CPT1A or CPT1C or CPT1B | -
(reversible) (No1) | 0.0057438 prot_P50416 [extracellular] + pmet_HMR_2774_REV [cytosol] => 10,13,16-docosatrienoyl-CoA [cytosol] + L-carnitine [cytosol] | several | - | CPT1A | -
(arm) | 12,15,18,21-tetracosatetraenoyl-CoA + L-carnitine => pmet_HMR_2877 | cytosol | - | CPT1A or CPT1C or CPT1B | -
(No1) | 0.0057438 prot_P50416 [extracellular] + pmet_HMR_2877 [cytosol] => 12,15,18,21-tetracosatetraenoylcarnitine [cytosol] + CoA [cytosol] | several | - | CPT1A | -
(reversible) (arm) | 12,15,18,21-tetracosatetraenoylcarnitine + CoA => pmet_HMR_2877_REV | cytosol | - | CPT1A or CPT1C or CPT1B | -
(reversible) (No1) | 0.0057438 prot_P50416 [extracellular] + pmet_HMR_2877_REV [cytosol] => 12,15,18,21-tetracosatetraenoyl-CoA [cytosol] + L-carnitine [cytosol] | several | - | CPT1A | -
(reversible) (arm) | acetyl-CoA + L-carnitine => pmet_HMR_2591_REV | cytosol | - | CPT1A or CPT1C or CPT1B | -
(reversible) (No1) | 0.0057438 prot_P50416 [extracellular] + pmet_HMR_2591_REV [cytosol] => CoA [cytosol] + O-acetylcarnitine [cytosol] | several | - | CPT1A | -
(arm) | CoA + O-acetylcarnitine => pmet_HMR_2591 | cytosol | - | CPT1A or CPT1C or CPT1B | -
(No1) | 0.0057438 prot_P50416 [extracellular] + pmet_HMR_2591 [cytosol] => acetyl-CoA [cytosol] + L-carnitine [cytosol] | several | - | CPT1A | -
(reversible) (arm) | L-carnitine + propanoyl-CoA => pmet_HMR_2594_REV | cytosol | - | CPT1A or CPT1C or CPT1B | -
(reversible) (No1) | 0.0057438 prot_P50416 [extracellular] + pmet_HMR_2594_REV [cytosol] => CoA [cytosol] + O-propanoylcarnitine [cytosol] | several | - | CPT1A | -
(arm) | CoA + O-propanoylcarnitine => pmet_HMR_2594 | cytosol | - | CPT1A or CPT1C or CPT1B | -
(No1) | 0.0057438 prot_P50416 [extracellular] + pmet_HMR_2594 [cytosol] => L-carnitine [cytosol] + propanoyl-CoA [cytosol] | several | - | CPT1A | -
(reversible) (arm) | L-carnitine + malonyl-CoA => pmet_HMR_2599_REV | cytosol | - | CPT1A or CPT1C or CPT1B | -
(reversible) (No1) | 0.0057438 prot_P50416 [extracellular] + pmet_HMR_2599_REV [cytosol] => CoA [cytosol] + malonyl-carnitin [cytosol] | several | - | CPT1A | -
(arm) | CoA + malonyl-carnitin => pmet_HMR_2599 | cytosol | - | CPT1A or CPT1C or CPT1B | -
(No1) | 0.0057438 prot_P50416 [extracellular] + pmet_HMR_2599 [cytosol] => L-carnitine [cytosol] + malonyl-CoA [cytosol] | several | - | CPT1A | -
(reversible) (arm) | lauroyl-CoA + L-carnitine => pmet_HMR_2602_REV | cytosol | - | CPT1A or CPT1C or CPT1B | -
(reversible) (No1) | 0.0057438 prot_P50416 [extracellular] + pmet_HMR_2602_REV [cytosol] => CoA [cytosol] + dodecanoylcarnitine [cytosol] | several | - | CPT1A | -
(arm) | CoA + dodecanoylcarnitine => pmet_HMR_2602 | cytosol | - | CPT1A or CPT1C or CPT1B | -
(No1) | 0.0057438 prot_P50416 [extracellular] + pmet_HMR_2602 [cytosol] => lauroyl-CoA [cytosol] + L-carnitine [cytosol] | several | - | CPT1A | -
(reversible) (arm) | L-carnitine + tridecanoyl-CoA => pmet_HMR_2605_REV | cytosol | - | CPT1A or CPT1C or CPT1B | -
(reversible) (No1) | 0.0057438 prot_P50416 [extracellular] + pmet_HMR_2605_REV [cytosol] => CoA [cytosol] + tridecanoylcarnitine [cytosol] | several | - | CPT1A | -
(arm) | CoA + tridecanoylcarnitine => pmet_HMR_2605 | cytosol | - | CPT1A or CPT1C or CPT1B | -
(No1) | 0.0057438 prot_P50416 [extracellular] + pmet_HMR_2605 [cytosol] => L-carnitine [cytosol] + tridecanoyl-CoA [cytosol] | several | - | CPT1A | -
(reversible) (arm) | L-carnitine + myristoyl-CoA => pmet_HMR_2608_REV | cytosol | - | CPT1A or CPT1C or CPT1B | -
(reversible) (No1) | 0.0057438 prot_P50416 [extracellular] + pmet_HMR_2608_REV [cytosol] => CoA [cytosol] + tetradecanoylcarnitine [cytosol] | several | - | CPT1A | -
(arm) | CoA + tetradecanoylcarnitine => pmet_HMR_2608 | cytosol | - | CPT1A or CPT1C or CPT1B | -
(No1) | 0.0057438 prot_P50416 [extracellular] + pmet_HMR_2608 [cytosol] => L-carnitine [cytosol] + myristoyl-CoA [cytosol] | several | - | CPT1A | -
(reversible) (arm) | L-carnitine + pentadecanoyl-CoA => pmet_HMR_2623_REV | cytosol | - | CPT1A or CPT1C or CPT1B | -
(reversible) (No1) | 0.0057438 prot_P50416 [extracellular] + pmet_HMR_2623_REV [cytosol] => CoA [cytosol] + pentadecanoylcarnitine [cytosol] | several | - | CPT1A | -
(arm) | CoA + pentadecanoylcarnitine => pmet_HMR_2623 | cytosol | - | CPT1A or CPT1C or CPT1B | -
(No1) | 0.0057438 prot_P50416 [extracellular] + pmet_HMR_2623 [cytosol] => L-carnitine [cytosol] + pentadecanoyl-CoA [cytosol] | several | - | CPT1A | -
(reversible) (arm) | L-carnitine + palmitoyl-CoA => pmet_HMR_2626_REV | cytosol | - | CPT1A or CPT1C or CPT1B | -
(reversible) (No1) | 0.0057438 prot_P50416 [extracellular] + pmet_HMR_2626_REV [cytosol] => CoA [cytosol] + L-palmitoylcarnitine [cytosol] | several | - | CPT1A | -
(arm) | CoA + L-palmitoylcarnitine => pmet_HMR_2626 | cytosol | - | CPT1A or CPT1C or CPT1B | -
(No1) | 0.0057438 prot_P50416 [extracellular] + pmet_HMR_2626 [cytosol] => L-carnitine [cytosol] + palmitoyl-CoA [cytosol] | several | - | CPT1A | -
(reversible) (arm) | L-carnitine + palmitoleoyl-CoA => pmet_HMR_2636_REV | cytosol | - | CPT1A or CPT1C or CPT1B | -
(reversible) (No1) | 0.0057438 prot_P50416 [extracellular] + pmet_HMR_2636_REV [cytosol] => CoA [cytosol] + palmitoleoyl-carnitine [cytosol] | several | - | CPT1A | -
(arm) | CoA + palmitoleoyl-carnitine => pmet_HMR_2636 | cytosol | - | CPT1A or CPT1C or CPT1B | -
(No1) | 0.0057438 prot_P50416 [extracellular] + pmet_HMR_2636 [cytosol] => L-carnitine [cytosol] + palmitoleoyl-CoA [cytosol] | several | - | CPT1A | -
(reversible) (arm) | heptadecanoyl-CoA + L-carnitine => pmet_HMR_2642_REV | cytosol | - | CPT1A or CPT1C or CPT1B | -
(reversible) (No1) | 0.0057438 prot_P50416 [extracellular] + pmet_HMR_2642_REV [cytosol] => CoA [cytosol] + heptadecanoylcarnitine [cytosol] | several | - | CPT1A | -
(arm) | CoA + heptadecanoylcarnitine => pmet_HMR_2642 | cytosol | - | CPT1A or CPT1C or CPT1B | -
(No1) | 0.0057438 prot_P50416 [extracellular] + pmet_HMR_2642 [cytosol] => heptadecanoyl-CoA [cytosol] + L-carnitine [cytosol] | several | - | CPT1A | -
(reversible) (arm) | L-carnitine + stearoyl-CoA => pmet_HMR_2654_REV | cytosol | - | CPT1A or CPT1C or CPT1B | -
(reversible) (No1) | 0.0057438 prot_P50416 [extracellular] + pmet_HMR_2654_REV [cytosol] => CoA [cytosol] + stearoylcarnitine [cytosol] | several | - | CPT1A | -
(arm) | CoA + stearoylcarnitine => pmet_HMR_2654 | cytosol | - | CPT1A or CPT1C or CPT1B | -
(No1) | 0.0057438 prot_P50416 [extracellular] + pmet_HMR_2654 [cytosol] => L-carnitine [cytosol] + stearoyl-CoA [cytosol] | several | - | CPT1A | -
(reversible) (arm) | cis-vaccenoyl-CoA + L-carnitine => pmet_HMR_2660_REV | cytosol | - | CPT1A or CPT1C or CPT1B | -
(reversible) (No1) | 0.0057438 prot_P50416 [extracellular] + pmet_HMR_2660_REV [cytosol] => CoA [cytosol] + octadecenoylcarnitine(7) [cytosol] | several | - | CPT1A | -
(arm) | CoA + octadecenoylcarnitine(7) => pmet_HMR_2660 | cytosol | - | CPT1A or CPT1C or CPT1B | -
(No1) | 0.0057438 prot_P50416 [extracellular] + pmet_HMR_2660 [cytosol] => cis-vaccenoyl-CoA [cytosol] + L-carnitine [cytosol] | several | - | CPT1A | -
(reversible) (arm) | L-carnitine + oleoyl-CoA => pmet_HMR_2663_REV | cytosol | - | CPT1A or CPT1C or CPT1B | -
(reversible) (No1) | 0.0057438 prot_P50416 [extracellular] + pmet_HMR_2663_REV [cytosol] => CoA [cytosol] + L-oleoylcarnitine [cytosol] | several | - | CPT1A | -
(arm) | CoA + L-oleoylcarnitine => pmet_HMR_2663 | cytosol | - | CPT1A or CPT1C or CPT1B | -
(No1) | 0.0057438 prot_P50416 [extracellular] + pmet_HMR_2663 [cytosol] => L-carnitine [cytosol] + oleoyl-CoA [cytosol] | several | - | CPT1A | -
(reversible) (arm) | L-carnitine + nonadecanoyl-CoA => pmet_HMR_2675_REV | cytosol | - | CPT1A or CPT1C or CPT1B | -
(reversible) (No1) | 0.0057438 prot_P50416 [extracellular] + pmet_HMR_2675_REV [cytosol] => CoA [cytosol] + nonadecanoylcarnitine [cytosol] | several | - | CPT1A | -
(arm) | CoA + nonadecanoylcarnitine => pmet_HMR_2675 | cytosol | - | CPT1A or CPT1C or CPT1B | -
(No1) | 0.0057438 prot_P50416 [extracellular] + pmet_HMR_2675 [cytosol] => L-carnitine [cytosol] + nonadecanoyl-CoA [cytosol] | several | - | CPT1A | -
(reversible) (arm) | eicosanoyl-CoA + L-carnitine => pmet_HMR_2678_REV | cytosol | - | CPT1A or CPT1C or CPT1B | -
(reversible) (No1) | 0.0057438 prot_P50416 [extracellular] + pmet_HMR_2678_REV [cytosol] => CoA [cytosol] + eicosanoylcarnitine [cytosol] | several | - | CPT1A | -
(arm) | CoA + eicosanoylcarnitine => pmet_HMR_2678 | cytosol | - | CPT1A or CPT1C or CPT1B | -
(No1) | 0.0057438 prot_P50416 [extracellular] + pmet_HMR_2678 [cytosol] => eicosanoyl-CoA [cytosol] + L-carnitine [cytosol] | several | - | CPT1A | -
(reversible) (arm) | heneicosanoyl-CoA + L-carnitine => pmet_HMR_2699_REV | cytosol | - | CPT1A or CPT1C or CPT1B | -
(reversible) (No1) | 0.0057438 prot_P50416 [extracellular] + pmet_HMR_2699_REV [cytosol] => CoA [cytosol] + heneicosanoylcarnitine [cytosol] | several | - | CPT1A | -
(arm) | CoA + heneicosanoylcarnitine => pmet_HMR_2699 | cytosol | - | CPT1A or CPT1C or CPT1B | -
(No1) | 0.0057438 prot_P50416 [extracellular] + pmet_HMR_2699 [cytosol] => heneicosanoyl-CoA [cytosol] + L-carnitine [cytosol] | several | - | CPT1A | -
(reversible) (arm) | docosanoyl-CoA + L-carnitine => pmet_HMR_2702_REV | cytosol | - | CPT1A or CPT1C or CPT1B | -
(reversible) (No1) | 0.0057438 prot_P50416 [extracellular] + pmet_HMR_2702_REV [cytosol] => CoA [cytosol] + docosanoylcarnitine [cytosol] | several | - | CPT1A | -
(arm) | CoA + docosanoylcarnitine => pmet_HMR_2702 | cytosol | - | CPT1A or CPT1C or CPT1B | -
(No1) | 0.0057438 prot_P50416 [extracellular] + pmet_HMR_2702 [cytosol] => docosanoyl-CoA [cytosol] + L-carnitine [cytosol] | several | - | CPT1A | -
(reversible) (arm) | L-carnitine + linolenoyl-CoA => pmet_HMR_2711_REV | cytosol | - | CPT1A or CPT1C or CPT1B | -
(reversible) (No1) | 0.0057438 prot_P50416 [extracellular] + pmet_HMR_2711_REV [cytosol] => CoA [cytosol] + octadecatrienoylcarnitine [cytosol] | several | - | CPT1A | -
(arm) | CoA + octadecatrienoylcarnitine => pmet_HMR_2711 | cytosol | - | CPT1A or CPT1C or CPT1B | -
(No1) | 0.0057438 prot_P50416 [extracellular] + pmet_HMR_2711 [cytosol] => L-carnitine [cytosol] + linolenoyl-CoA [cytosol] | several | - | CPT1A | -
(reversible) (arm) | L-carnitine + linoleoyl-CoA => pmet_HMR_2742_REV | cytosol | - | CPT1A or CPT1C or CPT1B | -
(reversible) (No1) | 0.0057438 prot_P50416 [extracellular] + pmet_HMR_2742_REV [cytosol] => CoA [cytosol] + linoleic-carnitine [cytosol] | several | - | CPT1A | -
(arm) | CoA + linoleic-carnitine => pmet_HMR_2742 | cytosol | - | CPT1A or CPT1C or CPT1B | -
(No1) | 0.0057438 prot_P50416 [extracellular] + pmet_HMR_2742 [cytosol] => L-carnitine [cytosol] + linoleoyl-CoA [cytosol] | several | - | CPT1A | -
(reversible) (arm) | gamma-linolenoyl-CoA + L-carnitine => pmet_HMR_2746_REV | cytosol | - | CPT1A or CPT1C or CPT1B | -
(reversible) (No1) | 0.0057438 prot_P50416 [extracellular] + pmet_HMR_2746_REV [cytosol] => CoA [cytosol] + gamma-linolenoylcarnitine [cytosol] | several | - | CPT1A | -
(arm) | CoA + gamma-linolenoylcarnitine => pmet_HMR_2746 | cytosol | - | CPT1A or CPT1C or CPT1B | -
(No1) | 0.0057438 prot_P50416 [extracellular] + pmet_HMR_2746 [cytosol] => gamma-linolenoyl-CoA [cytosol] + L-carnitine [cytosol] | several | - | CPT1A | -
(reversible) (arm) | dihomo-gamma-linolenoyl-CoA + L-carnitine => pmet_HMR_2752_REV | cytosol | - | CPT1A or CPT1C or CPT1B | -
(reversible) (No1) | 0.0057438 prot_P50416 [extracellular] + pmet_HMR_2752_REV [cytosol] => CoA [cytosol] + eicosatrienoylcarnitine [cytosol] | several | - | CPT1A | -
(arm) | CoA + eicosatrienoylcarnitine => pmet_HMR_2752 | cytosol | - | CPT1A or CPT1C or CPT1B | -
(No1) | 0.0057438 prot_P50416 [extracellular] + pmet_HMR_2752 [cytosol] => dihomo-gamma-linolenoyl-CoA [cytosol] + L-carnitine [cytosol] | several | - | CPT1A | -
(reversible) (arm) | arachidonyl-CoA + L-carnitine => pmet_HMR_2755_REV | cytosol | - | CPT1A or CPT1C or CPT1B | -
(reversible) (No1) | 0.0057438 prot_P50416 [extracellular] + pmet_HMR_2755_REV [cytosol] => arachidonyl-carnitine [cytosol] + CoA [cytosol] | several | - | CPT1A | -
(arm) | arachidonyl-carnitine + CoA => pmet_HMR_2755 | cytosol | - | CPT1A or CPT1C or CPT1B | -
(No1) | 0.0057438 prot_P50416 [extracellular] + pmet_HMR_2755 [cytosol] => arachidonyl-CoA [cytosol] + L-carnitine [cytosol] | several | - | CPT1A | -
(reversible) (arm) | L-carnitine + octanoyl-CoA => pmet_HMR_3032_REV | cytosol | - | CPT1A or CPT1C or CPT1B | -
(reversible) (No1) | 0.0057438 prot_P50416 [extracellular] + pmet_HMR_3032_REV [cytosol] => CoA [cytosol] + L-octanoylcarnitine [cytosol] | several | - | CPT1A | -
(arm) | CoA + L-octanoylcarnitine => pmet_HMR_3032 | cytosol | - | CPT1A or CPT1C or CPT1B | -
(No1) | 0.0057438 prot_P50416 [extracellular] + pmet_HMR_3032 [cytosol] => L-carnitine [cytosol] + octanoyl-CoA [cytosol] | several | - | CPT1A | -
(No2) | 0.0057438 prot_Q8TCG5 [extracellular] + pmet_HMR_3032 [cytosol] => L-carnitine [cytosol] + octanoyl-CoA [cytosol] | several | - | CPT1C | -
(No3) | 0.0057438 prot_Q92523 [extracellular] + pmet_HMR_3032 [cytosol] => L-carnitine [cytosol] + octanoyl-CoA [cytosol] | several | - | CPT1B | -
(reversible) (No2) | 0.0057438 prot_Q8TCG5 [extracellular] + pmet_HMR_3032_REV [cytosol] => CoA [cytosol] + L-octanoylcarnitine [cytosol] | several | - | CPT1C | -
(reversible) (No3) | 0.0057438 prot_Q92523 [extracellular] + pmet_HMR_3032_REV [cytosol] => CoA [cytosol] + L-octanoylcarnitine [cytosol] | several | - | CPT1B | -
(No2) | 0.0057438 prot_Q8TCG5 [extracellular] + pmet_HMR_2755 [cytosol] => arachidonyl-CoA [cytosol] + L-carnitine [cytosol] | several | - | CPT1C | -
(No3) | 0.0057438 prot_Q92523 [extracellular] + pmet_HMR_2755 [cytosol] => arachidonyl-CoA [cytosol] + L-carnitine [cytosol] | several | - | CPT1B | -
(reversible) (No2) | 0.0057438 prot_Q8TCG5 [extracellular] + pmet_HMR_2755_REV [cytosol] => arachidonyl-carnitine [cytosol] + CoA [cytosol] | several | - | CPT1C | -
(reversible) (No3) | 0.0057438 prot_Q92523 [extracellular] + pmet_HMR_2755_REV [cytosol] => arachidonyl-carnitine [cytosol] + CoA [cytosol] | several | - | CPT1B | -
(No2) | 0.0057438 prot_Q8TCG5 [extracellular] + pmet_HMR_2752 [cytosol] => dihomo-gamma-linolenoyl-CoA [cytosol] + L-carnitine [cytosol] | several | - | CPT1C | -
(No3) | 0.0057438 prot_Q92523 [extracellular] + pmet_HMR_2752 [cytosol] => dihomo-gamma-linolenoyl-CoA [cytosol] + L-carnitine [cytosol] | several | - | CPT1B | -
(reversible) (No2) | 0.0057438 prot_Q8TCG5 [extracellular] + pmet_HMR_2752_REV [cytosol] => CoA [cytosol] + eicosatrienoylcarnitine [cytosol] | several | - | CPT1C | -
(reversible) (No3) | 0.0057438 prot_Q92523 [extracellular] + pmet_HMR_2752_REV [cytosol] => CoA [cytosol] + eicosatrienoylcarnitine [cytosol] | several | - | CPT1B | -
(No2) | 0.0057438 prot_Q8TCG5 [extracellular] + pmet_HMR_2746 [cytosol] => gamma-linolenoyl-CoA [cytosol] + L-carnitine [cytosol] | several | - | CPT1C | -
(No3) | 0.0057438 prot_Q92523 [extracellular] + pmet_HMR_2746 [cytosol] => gamma-linolenoyl-CoA [cytosol] + L-carnitine [cytosol] | several | - | CPT1B | -
(reversible) (No2) | 0.0057438 prot_Q8TCG5 [extracellular] + pmet_HMR_2746_REV [cytosol] => CoA [cytosol] + gamma-linolenoylcarnitine [cytosol] | several | - | CPT1C | -
(reversible) (No3) | 0.0057438 prot_Q92523 [extracellular] + pmet_HMR_2746_REV [cytosol] => CoA [cytosol] + gamma-linolenoylcarnitine [cytosol] | several | - | CPT1B | -
(No2) | 0.0057438 prot_Q8TCG5 [extracellular] + pmet_HMR_2742 [cytosol] => L-carnitine [cytosol] + linoleoyl-CoA [cytosol] | several | - | CPT1C | -